AGORA2 Enterococcus faecalis SS 6: Aminosugar metabolism
Organism: Enterococcus faecalis SS 6
10 reactions and 13 genes.

1. N-Acetylglucosamine Kinase, EC 2.7.1.59
   N-acetyl-D-glucosamine + ATP => N-acetyl-D-glucosamine 6-phosphate(2-) + ADP + H+  (cytosol)

2. N-Acetylglucosamine-6-Phosphate Deacetylase, EC 3.5.1.25
   N-acetyl-D-glucosamine 6-phosphate(2-) + H2O => Acetate + D-Glucosamine 6-phosphate  (cytosol)
   Genes: UCG_RS16710 or UCG_RS09950

3. Glucosamine-6-Phosphate Deaminase, EC 3.5.99.6
   D-Glucosamine 6-phosphate + H2O => D-Fructose 6-phosphate + Ammonium  (cytosol)
   Genes: UCG_RS05885 or UCG_RS05810

4. Glutamine-Fructose-6-Phosphate Transaminase, EC 2.6.1.16
   D-Fructose 6-phosphate + L-glutamine => D-Glucosamine 6-phosphate + L-glutamate  (cytosol)
   Genes: 1158621.3.1975.peg

5. UDP-N-Acetylglucosamine Diphosphorylase, EC 2.7.7.23
   N-Acetyl-D-glucosamine 1-phosphate + H+ + UTP => Diphosphate + UDP-N-acetyl-alpha-D-glucosamine(2-)  (cytosol)
   Genes: 1158621.3.97_5_4.peg

6. UDP-N-acetylglucosamine 2-epimerase, EC 5.1.3.14
   UDP-N-acetyl-alpha-D-glucosamine(2-) <=> UDP-N-acetyl-D-mannosamine  (cytosol)
   Genes: UCG_RS16220

7. beta-1,4-N-acetylmannosaminyltransferase, EC 2.4.1.187
   UDP-N-acetyl-D-mannosamine + Undecaprenyl diphospho N-acetyl-glucosamine <=> N-Acetyl-beta-D-mannosaminyl-1,4-N-acetyl-D- glucosaminyldiphosphoundecaprenol + H+ + UDP  (cytosol)

8. UDP-N-acetyl-D-glucosamine 2-epimerase (Hydrolysis), EC 3.2.1.183, 5.1.3.14, 5.1.3.7
   H2O + UDP-N-acetyl-alpha-D-glucosamine(2-) <=> N-acetyl-D-mannosamine + H+ + UDP  (cytosol)
   Genes: UCG_RS16220

9. UDP-N-Acetylglucosamine 4-Epimerase, EC 5.1.3.7
   UDP-N-acetyl-alpha-D-glucosamine(2-) <=> UDP-N-acetyl-D-galactosamine(2-)  (cytosol)
   Genes: UCG_RS13610 or UCG_RS15815 or UCG_RS06340 or UCG_RS08530

10. UDP-N-acetylglucosamine 1-carboxyvinyltransferase (EC 2.5.1.7)
   Phosphoenolpyruvate + UDP-N-acetyl-alpha-D-glucosamine(2-) <=> phosphate + UDP-N-acetyl-3-O-(1-carboxyvinyl)-D-glucosamine  (cytosol)
   Genes: UCG_RS09260 or UCG_RS14975

Genes: UCG_RS16710, UCG_RS09950, UCG_RS05885, UCG_RS05810, 1158621.3.1975.peg, UCG_RS16220, UCG_RS13610, UCG_RS15815, UCG_RS06340, UCG_RS08530, UCG_RS09260, UCG_RS14975, 1158621.3.97_5_4.peg